Pathway: O-Antigen repeat unit biosynthesis - Clostridium botulinum A ATCC 3502
KEGG pathway cbo00542
Organism: Clostridium botulinum A ATCC 3502 (Prokaryotes > Bacteria > Clostridia > Clostridium)
Derived from the reference map by orthology, which does not show that the pathway is active here.
Only part of this genome's gene assignments is listed here.
Class: Metabolism > Glycan biosynthesis and metabolism

O-antigen is a repetitive glycan polymer synthesized as the most variable part in the lipopolysaccharide (LPS) biosynthesis (map00541). Structural diversity of O-antigen repeat units results from genetic diversity as summarized here for completely sequenced Escherichia coli genomes, many of which are for pathogenic strains.

Genes
  tagO (CBO0147): probable undecaprenyl-phosphate N-acetylglucosaminyl 1-phosphate transferase [K02851; EC 2.7.8.33, 2.7.8.35]
